Metabolic pathways - Deinococcus metallilatus (part 1 of 7)
KEGG pathway dmb01100
Organism: Deinococcus metallilatus (Prokaryotes > Bacteria > Deinococcota > Deinococcus)
Genes are placed on KEGG's reference pathway by orthology. The organism may not use every step.
Class: Pathway map

Fatty acid biosynthesis, elongation (module M00083, complete in this genome)
1) Acetyl-[acyl-carrier protein] + Malonyl-[acyl-carrier protein] <=> Acetoacetyl-[acp]. Acetyl-[acyl-carrier protein] + Malonyl-[acyl-carrier protein] <=> Acetoacetyl-[acp] + CO2 + Acyl-carrier protein (R04355, EC 2.3.1.179). Catalysed by 3-oxoacyl-[acyl-carrier-protein] synthase II: fabF (E5F05_08875).
2) Acetoacetyl-[acp] <=> (3R)-3-Hydroxybutanoyl-[acyl-carrier protein]. (3R)-3-Hydroxybutanoyl-[acyl-carrier protein] + NADP+ <=> Acetoacetyl-[acp] + NADPH + H+ (R04533, EC 1.1.1.100). Catalysed by 3-oxoacyl-[acyl-carrier protein] reductase: E5F05_00715, E5F05_08600, fabG (E5F05_08865), tmpR (E5F05_20440).
3) (3R)-3-Hydroxybutanoyl-[acyl-carrier protein] <=> But-2-enoyl-[acyl-carrier protein]. (3R)-3-Hydroxybutanoyl-[acyl-carrier protein] <=> But-2-enoyl-[acyl-carrier protein] + H2O (R04428, EC 4.2.1.59). Catalysed by 3-hydroxyacyl-[acyl-carrier-protein] dehydratase: fabZ (E5F05_14015).
4) But-2-enoyl-[acyl-carrier protein] <=> Butyryl-[acp]. Butyryl-[acp] + NAD+ <=> But-2-enoyl-[acyl-carrier protein] + NADH + H+ (R04429, EC 1.3.1.9). Catalysed by enoyl-[acyl-carrier protein] reductase I: E5F05_19810. Alternatively: Butyryl-[acp] + NADP+ <=> But-2-enoyl-[acyl-carrier protein] + NADPH + H+ (R04430, EC 1.3.1.10). Catalysed by enoyl-[acyl-carrier protein] reductase I: E5F05_19810.
5) Butyryl-[acp] + Malonyl-[acyl-carrier protein] <=> 3-Oxohexanoyl-[acp]. Butyryl-[acp] + Malonyl-[acyl-carrier protein] <=> 3-Oxohexanoyl-[acp] + CO2 + Acyl-carrier protein (R04952, EC 2.3.1.179). Catalysed by 3-oxoacyl-[acyl-carrier-protein] synthase II: fabF.
6) 3-Oxohexanoyl-[acp] <=> (3R)-3-Hydroxyhexanoyl-[acyl-carrier protein]. (3R)-3-Hydroxyhexanoyl-[acyl-carrier protein] + NADP+ <=> 3-Oxohexanoyl-[acp] + NADPH + H+ (R04953, EC 1.1.1.100). Catalysed by 3-oxoacyl-[acyl-carrier protein] reductase: E5F05_00715, E5F05_08600, fabG, tmpR.
7) (3R)-3-Hydroxyhexanoyl-[acyl-carrier protein] <=> trans-Hex-2-enoyl-[acp]. (3R)-3-Hydroxyhexanoyl-[acyl-carrier protein] <=> trans-Hex-2-enoyl-[acp] + H2O (R04954, EC 4.2.1.59). Catalysed by 3-hydroxyacyl-[acyl-carrier-protein] dehydratase: fabZ.
8) trans-Hex-2-enoyl-[acp] <=> Hexanoyl-[acp]. Hexanoyl-[acp] + NAD+ <=> trans-Hex-2-enoyl-[acp] + NADH + H+ (R04955, EC 1.3.1.9). Catalysed by enoyl-[acyl-carrier protein] reductase I: E5F05_19810. Alternatively: Hexanoyl-[acp] + NADP+ <=> trans-Hex-2-enoyl-[acp] + NADPH + H+ (R04956, EC 1.3.1.10). Catalysed by enoyl-[acyl-carrier protein] reductase I: E5F05_19810.
9) Hexanoyl-[acp] + Malonyl-[acyl-carrier protein] <=> 3-Oxooctanoyl-[acp]. Hexanoyl-[acp] + Malonyl-[acyl-carrier protein] <=> 3-Oxooctanoyl-[acp] + CO2 + Acyl-carrier protein (R04957, EC 2.3.1.179). Catalysed by 3-oxoacyl-[acyl-carrier-protein] synthase II: fabF.
10) 3-Oxooctanoyl-[acp] <=> (3R)-3-Hydroxyoctanoyl-[acyl-carrier protein]. (3R)-3-Hydroxyoctanoyl-[acyl-carrier protein] + NADP+ <=> 3-Oxooctanoyl-[acp] + NADPH + H+ (R04536, EC 1.1.1.100). Catalysed by 3-oxoacyl-[acyl-carrier protein] reductase: E5F05_00715, E5F05_08600, fabG, tmpR.
11) (3R)-3-Hydroxyoctanoyl-[acyl-carrier protein] <=> trans-Oct-2-enoyl-[acp]. (3R)-3-Hydroxyoctanoyl-[acyl-carrier protein] <=> trans-Oct-2-enoyl-[acp] + H2O (R04537, EC 4.2.1.59). Catalysed by 3-hydroxyacyl-[acyl-carrier-protein] dehydratase: fabZ.
12) trans-Oct-2-enoyl-[acp] <=> Octanoyl-[acp]. Octanoyl-[acp] + NAD+ <=> trans-Oct-2-enoyl-[acp] + NADH + H+ (R04958, EC 1.3.1.9). Catalysed by enoyl-[acyl-carrier protein] reductase I: E5F05_19810. Alternatively: Octanoyl-[acp] + NADP+ <=> trans-Oct-2-enoyl-[acp] + NADPH + H+ (R04959, EC 1.3.1.10). Catalysed by enoyl-[acyl-carrier protein] reductase I: E5F05_19810.
13) Octanoyl-[acp] + Malonyl-[acyl-carrier protein] <=> 3-Oxodecanoyl-[acp]. Octanoyl-[acp] + Malonyl-[acyl-carrier protein] <=> 3-Oxodecanoyl-[acp] + CO2 + Acyl-carrier protein (R04960, EC 2.3.1.179). Catalysed by 3-oxoacyl-[acyl-carrier-protein] synthase II: fabF.
14) 3-Oxodecanoyl-[acp] <=> (3R)-3-Hydroxydecanoyl-[acyl-carrier protein]. (3R)-3-Hydroxydecanoyl-[acyl-carrier protein] + NADP+ <=> 3-Oxodecanoyl-[acp] + NADPH (R04534, EC 1.1.1.100). Catalysed by 3-oxoacyl-[acyl-carrier protein] reductase: E5F05_00715, E5F05_08600, fabG, tmpR.
15) (3R)-3-Hydroxydecanoyl-[acyl-carrier protein] <=> trans-Dec-2-enoyl-[acp]. (3R)-3-Hydroxydecanoyl-[acyl-carrier protein] <=> trans-Dec-2-enoyl-[acp] + H2O (R04535, EC 4.2.1.59). Catalysed by 3-hydroxyacyl-[acyl-carrier-protein] dehydratase: fabZ.
16) trans-Dec-2-enoyl-[acp] <=> Decanoyl-[acp]. Decanoyl-[acp] + NAD+ <=> trans-Dec-2-enoyl-[acp] + NADH + H+ (R04961, EC 1.3.1.9). Catalysed by enoyl-[acyl-carrier protein] reductase I: E5F05_19810. Alternatively: Decanoyl-[acp] + NADP+ <=> trans-Dec-2-enoyl-[acp] + NADPH + H+ (R04962, EC 1.3.1.10). Catalysed by enoyl-[acyl-carrier protein] reductase I: E5F05_19810.
17) Decanoyl-[acp] + Malonyl-[acyl-carrier protein] <=> 3-Oxododecanoyl-[acp]. Decanoyl-[acp] + Malonyl-[acyl-carrier protein] <=> 3-Oxododecanoyl-[acp] + CO2 + Acyl-carrier protein (R04963, EC 2.3.1.179). Catalysed by 3-oxoacyl-[acyl-carrier-protein] synthase II: fabF.
18) 3-Oxododecanoyl-[acp] <=> (3R)-3-Hydroxydodecanoyl-[acyl-carrier protein]. (3R)-3-Hydroxydodecanoyl-[acyl-carrier protein] + NADP+ <=> 3-Oxododecanoyl-[acp] + NADPH + H+ (R04964, EC 1.1.1.100). Catalysed by 3-oxoacyl-[acyl-carrier protein] reductase: E5F05_00715, E5F05_08600, fabG, tmpR.
19) (3R)-3-Hydroxydodecanoyl-[acyl-carrier protein] <=> trans-Dodec-2-enoyl-[acp]. (3R)-3-Hydroxydodecanoyl-[acyl-carrier protein] <=> trans-Dodec-2-enoyl-[acp] + H2O (R04965, EC 4.2.1.59). Catalysed by 3-hydroxyacyl-[acyl-carrier-protein] dehydratase: fabZ.
20) trans-Dodec-2-enoyl-[acp] <=> Dodecanoyl-[acyl-carrier protein]. Dodecanoyl-[acyl-carrier protein] + NAD+ <=> trans-Dodec-2-enoyl-[acp] + NADH + H+ (R04724, EC 1.3.1.9). Catalysed by enoyl-[acyl-carrier protein] reductase I: E5F05_19810. Alternatively: Dodecanoyl-[acyl-carrier protein] + NADP+ <=> trans-Dodec-2-enoyl-[acp] + NADPH + H+ (R04725, EC 1.3.1.10). Catalysed by enoyl-[acyl-carrier protein] reductase I: E5F05_19810.
21) Dodecanoyl-[acyl-carrier protein] + Malonyl-[acyl-carrier protein] <=> 3-Oxotetradecanoyl-[acp]. Dodecanoyl-[acyl-carrier protein] + Malonyl-[acyl-carrier protein] <=> 3-Oxotetradecanoyl-[acp] + CO2 + Acyl-carrier protein (R04726, EC 2.3.1.179). Catalysed by 3-oxoacyl-[acyl-carrier-protein] synthase II: fabF.
22) 3-Oxotetradecanoyl-[acp] <=> (3R)-3-Hydroxytetradecanoyl-[acyl-carrier protein]. (3R)-3-Hydroxytetradecanoyl-[acyl-carrier protein] + NADP+ <=> 3-Oxotetradecanoyl-[acp] + NADPH + H+ (R04566, EC 1.1.1.100). Catalysed by 3-oxoacyl-[acyl-carrier protein] reductase: E5F05_00715, E5F05_08600, fabG, tmpR.
23) (3R)-3-Hydroxytetradecanoyl-[acyl-carrier protein] <=> trans-Tetradec-2-enoyl-[acp]. (3R)-3-Hydroxytetradecanoyl-[acyl-carrier protein] <=> trans-Tetradec-2-enoyl-[acp] + H2O (R04568, EC 4.2.1.59). Catalysed by 3-hydroxyacyl-[acyl-carrier-protein] dehydratase: fabZ.
24) trans-Tetradec-2-enoyl-[acp] <=> Tetradecanoyl-[acp]. Tetradecanoyl-[acp] + NAD+ <=> trans-Tetradec-2-enoyl-[acp] + NADH + H+ (R04966, EC 1.3.1.9). Catalysed by enoyl-[acyl-carrier protein] reductase I: E5F05_19810. Alternatively: Tetradecanoyl-[acp] + NADP+ <=> trans-Tetradec-2-enoyl-[acp] + NADPH + H+ (R04967, EC 1.3.1.10). Catalysed by enoyl-[acyl-carrier protein] reductase I: E5F05_19810.
25) Tetradecanoyl-[acp] + Malonyl-[acyl-carrier protein] <=> 3-Oxohexadecanoyl-[acp]. Tetradecanoyl-[acp] + Malonyl-[acyl-carrier protein] <=> 3-Oxohexadecanoyl-[acp] + CO2 + Acyl-carrier protein (R04968, EC 2.3.1.179). Catalysed by 3-oxoacyl-[acyl-carrier-protein] synthase II: fabF.
26) 3-Oxohexadecanoyl-[acp] <=> (3R)-3-Hydroxypalmitoyl-[acyl-carrier protein]. (3R)-3-Hydroxypalmitoyl-[acyl-carrier protein] + NADP+ <=> 3-Oxohexadecanoyl-[acp] + NADPH + H+ (R04543, EC 1.1.1.100). Catalysed by 3-oxoacyl-[acyl-carrier protein] reductase: E5F05_00715, E5F05_08600, fabG, tmpR.
27) (3R)-3-Hydroxypalmitoyl-[acyl-carrier protein] <=> trans-Hexadec-2-enoyl-[acp]. (3R)-3-Hydroxypalmitoyl-[acyl-carrier protein] <=> trans-Hexadec-2-enoyl-[acp] + H2O (R04544, EC 4.2.1.59). Catalysed by 3-hydroxyacyl-[acyl-carrier-protein] dehydratase: fabZ.
28) trans-Hexadec-2-enoyl-[acp] <=> Hexadecanoyl-[acp]. Hexadecanoyl-[acp] + NAD+ <=> trans-Hexadec-2-enoyl-[acp] + NADH + H+ (R04969, EC 1.3.1.9). Catalysed by enoyl-[acyl-carrier protein] reductase I: E5F05_19810. Alternatively: Hexadecanoyl-[acp] + NADP+ <=> trans-Hexadec-2-enoyl-[acp] + NADPH + H+ (R04970, EC 1.3.1.10). Catalysed by enoyl-[acyl-carrier protein] reductase I: E5F05_19810.

Pentose phosphate pathway (Pentose phosphate cycle) (module M00004, complete in this genome)
1) beta-D-Glucose 6-phosphate <=> D-Glucono-1,5-lactone 6-phosphate. beta-D-Glucose 6-phosphate + NADP+ <=> D-Glucono-1,5-lactone 6-phosphate + NADPH + H+ (R02736, EC 1.1.1.363, 1.1.1.49). Catalysed by glucose-6-phosphate 1-dehydrogenase: E5F05_08530. Alternatively: beta-D-Glucose 6-phosphate + NAD+ <=> D-Glucono-1,5-lactone 6-phosphate + NADH + H+ (R10907, EC 1.1.1.363). Catalysed by glucose-6-phosphate 1-dehydrogenase: E5F05_08530.
2) D-Glucono-1,5-lactone 6-phosphate <=> 6-Phospho-D-gluconate. D-Glucono-1,5-lactone 6-phosphate + H2O <=> 6-Phospho-D-gluconate (R02035, EC 3.1.1.31). Catalysed by 6-phosphogluconolactonase: pgl (E5F05_08520).
3) 6-Phospho-D-gluconate <=> D-Ribulose 5-phosphate. 6-Phospho-D-gluconate + NADP+ <=> D-Ribulose 5-phosphate + CO2 + NADPH + H+ (R01528, EC 1.1.1.44). Catalysed by 6-phosphogluconate dehydrogenase: gnd (E5F05_08535). Alternatively: 6-Phospho-D-gluconate + NAD+ <=> D-Ribulose 5-phosphate + CO2 + NADH + H+ (R10221, EC 1.1.1.343). Catalysed by 6-phosphogluconate dehydrogenase: gnd.
4) D-Ribulose 5-phosphate <=> D-Xylulose 5-phosphate (R01529, EC 5.1.3.1). Catalysed by ribulose-phosphate 3-epimerase: rpe (E5F05_04030), rpe (E5F05_10880).
5) From the product of step 3: D-Ribulose 5-phosphate <=> D-Ribose 5-phosphate. D-Ribose 5-phosphate <=> D-Ribulose 5-phosphate (R01056, EC 5.3.1.6). Catalysed by ribose 5-phosphate isomerase A: rpiA (E5F05_12455).
6) D-Ribose 5-phosphate + D-Xylulose 5-phosphate <=> Sedoheptulose 7-phosphate + D-Glyceraldehyde 3-phosphate. Sedoheptulose 7-phosphate + D-Glyceraldehyde 3-phosphate <=> D-Ribose 5-phosphate + D-Xylulose 5-phosphate (R01641, EC 2.2.1.1). Catalysed by transketolase: tkt (E5F05_20830).
7) Sedoheptulose 7-phosphate + D-Glyceraldehyde 3-phosphate <=> D-Erythrose 4-phosphate + D-Fructose 6-phosphate (R08575, EC 2.2.1.2). Catalysed by transaldolase: fsa (E5F05_13575).
8) D-Erythrose 4-phosphate + D-Xylulose 5-phosphate <=> D-Fructose 6-phosphate + D-Glyceraldehyde 3-phosphate. D-Fructose 6-phosphate + D-Glyceraldehyde 3-phosphate <=> D-Erythrose 4-phosphate + D-Xylulose 5-phosphate (R01067, EC 2.2.1.1). Catalysed by transketolase: tkt.
9) D-Fructose 6-phosphate <=> alpha-D-Glucose 6-phosphate. alpha-D-Glucose 6-phosphate <=> D-Fructose 6-phosphate (R13199, EC 5.3.1.9). Catalysed by glucose-6-phosphate isomerase: E5F05_11400.
10) alpha-D-Glucose 6-phosphate <=> beta-D-Glucose 6-phosphate (R02739, EC 5.3.1.9). Catalysed by glucose-6-phosphate isomerase: E5F05_11400.

Glycolysis (Embden-Meyerhof pathway), glucose => pyruvate (module M00001, complete in this genome)
1) alpha-D-Glucose <=> alpha-D-Glucose 6-phosphate. ATP + alpha-D-Glucose <=> ADP + alpha-D-Glucose 6-phosphate (R01786, EC 2.7.1.2). Catalysed by glucokinase: E5F05_18905. Alternatively: Polyphosphate + alpha-D-Glucose <=> Polyphosphate + alpha-D-Glucose 6-phosphate (R02189, EC 2.7.1.63). Catalysed by polyphosphate glucokinase: E5F05_10435.
2) alpha-D-Glucose 6-phosphate <=> D-Fructose 6-phosphate. Reaction R13199 (E5F05_11400), as in step 9 of module M00004.
3) D-Fructose 6-phosphate <=> D-Fructose 1,6-bisphosphate. ATP + D-Fructose 6-phosphate <=> ADP + D-Fructose 1,6-bisphosphate (R00756, EC 2.7.1.11). Catalysed by 6-phosphofructokinase 1: pfkA (E5F05_09925).
4) D-Fructose 1,6-bisphosphate <=> Glycerone phosphate + D-Glyceraldehyde 3-phosphate (R01068, EC 4.1.2.13). Catalysed by fructose-bisphosphate aldolase, class II: E5F05_01175, E5F05_03000, fba (E5F05_18730).
5) Glycerone phosphate <=> D-Glyceraldehyde 3-phosphate. D-Glyceraldehyde 3-phosphate <=> Glycerone phosphate (R01015, EC 5.3.1.1). Catalysed by triosephosphate isomerase (TIM): E5F05_13730.
6) D-Glyceraldehyde 3-phosphate <=> 3-Phospho-D-glyceroyl phosphate. D-Glyceraldehyde 3-phosphate + Orthophosphate + NAD+ <=> 3-Phospho-D-glyceroyl phosphate + NADH + H+ (R01061, EC 1.2.1.12, 1.2.1.59). Catalysed by glyceraldehyde 3-phosphate dehydrogenase (phosphorylating): gap (E5F05_13720); glyceraldehyde-3-phosphate dehydrogenase (NAD(P)+) (phosphorylating): E5F05_04880. Alternatively: D-Glyceraldehyde 3-phosphate + Orthophosphate + NADP+ <=> 3-Phospho-D-glyceroyl phosphate + NADPH + H+ (R01063, EC 1.2.1.59). Catalysed by glyceraldehyde-3-phosphate dehydrogenase (NAD(P)+) (phosphorylating): E5F05_04880.
7) 3-Phospho-D-glyceroyl phosphate <=> 3-Phospho-D-glycerate. ATP + 3-Phospho-D-glycerate <=> ADP + 3-Phospho-D-glyceroyl phosphate (R01512, EC 2.7.2.3). Catalysed by phosphoglycerate kinase: pgk (E5F05_13725).
8) 3-Phospho-D-glycerate <=> 2-Phospho-D-glycerate. 2-Phospho-D-glycerate <=> 3-Phospho-D-glycerate (R01518, EC 5.4.2.11, 5.4.2.12). Catalysed by 2,3-bisphosphoglycerate-dependent phosphoglycerate mutase: E5F05_06805, E5F05_10765, E5F05_13940; 2,3-bisphosphoglycerate-dependent phosphoglycerate mutase: E5F05_13690; 2,3-bisphosphoglycerate-independent phosphoglycerate mutase: E5F05_06955.
9) 2-Phospho-D-glycerate <=> Phosphoenolpyruvate. 2-Phospho-D-glycerate <=> Phosphoenolpyruvate + H2O (R00658, EC 4.2.1.11). Catalysed by enolase 1/2/3: E5F05_05875.
10) Phosphoenolpyruvate <=> Pyruvate. ATP + Pyruvate <=> ADP + Phosphoenolpyruvate (R00200, EC 2.7.1.40). Catalysed by pyruvate kinase: pyk (E5F05_05880).

Citrate cycle (TCA cycle, Krebs cycle) (module M00009, complete in this genome)
1) Acetyl-CoA + Oxaloacetate <=> Citrate. Citrate + CoA <=> Acetyl-CoA + H2O + Oxaloacetate (R00351, EC 2.3.3.1, 2.3.3.3, 2.3.3.5). Catalysed by citrate synthase: E5F05_20560; 2-methylcitrate synthase: E5F05_10230; citrate (Re)-synthase: E5F05_20565.
2) Citrate <=> Isocitrate. Citrate <=> cis-Aconitate + H2O (R01325, EC 4.2.1.3). Catalysed by aconitate hydratase A / 2-methylisocitrate dehydratase: acnA (E5F05_09685). Then: Isocitrate <=> cis-Aconitate + H2O (R01900, EC 4.2.1.3). Catalysed by aconitate hydratase A / 2-methylisocitrate dehydratase: acnA. Alternatively: Citrate <=> Isocitrate (R01324, EC 4.2.1.3). Catalysed by aconitate hydratase A / 2-methylisocitrate dehydratase: acnA.
3) Isocitrate <=> 2-Oxoglutarate. Isocitrate + NADP+ <=> Oxalosuccinate + NADPH + H+ (R01899, EC 1.1.1.42). Catalysed by isocitrate dehydrogenase: E5F05_13910. Then: Oxalosuccinate <=> 2-Oxoglutarate + CO2 (R00268, EC 1.1.1.42). Catalysed by isocitrate dehydrogenase: E5F05_13910. Alternatively: Isocitrate + NADP+ <=> 2-Oxoglutarate + CO2 + NADPH + H+ (R00267, EC 1.1.1.42). Catalysed by isocitrate dehydrogenase: E5F05_13910.
4) 2-Oxoglutarate + Enzyme N6-(lipoyl)lysine => [Dihydrolipoyllysine-residue succinyltransferase] S-succinyldihydrolipoyllysine. 2-Oxoglutarate + Thiamin diphosphate <=> 3-Carboxy-1-hydroxypropyl-ThPP + CO2 (R00621, EC 1.2.4.2). Catalysed by 2-oxoglutarate dehydrogenase E1 component: E5F05_06685. Then: 3-Carboxy-1-hydroxypropyl-ThPP + Enzyme N6-(lipoyl)lysine <=> [Dihydrolipoyllysine-residue succinyltransferase] S-succinyldihydrolipoyllysine + Thiamin diphosphate (R03316, EC 1.2.4.2). Catalysed by 2-oxoglutarate dehydrogenase E1 component: E5F05_06685. Alternatively: 2-Oxoglutarate + Enzyme N6-(lipoyl)lysine <=> [Dihydrolipoyllysine-residue succinyltransferase] S-succinyldihydrolipoyllysine + CO2 (R01700, EC 1.2.4.2). Catalysed by 2-oxoglutarate dehydrogenase E1 component: E5F05_06685.
5) [Dihydrolipoyllysine-residue succinyltransferase] S-succinyldihydrolipoyllysine => Succinyl-CoA + Enzyme N6-(dihydrolipoyl)lysine. Succinyl-CoA + Enzyme N6-(dihydrolipoyl)lysine <=> CoA + [Dihydrolipoyllysine-residue succinyltransferase] S-succinyldihydrolipoyllysine (R02570, EC 2.3.1.61). Catalysed by 2-oxoglutarate dehydrogenase E2 component (dihydrolipoamide succinyltransferase): odhB (E5F05_06680).
6) Enzyme N6-(dihydrolipoyl)lysine <=> Enzyme N6-(lipoyl)lysine. Enzyme N6-(dihydrolipoyl)lysine + NAD+ <=> Enzyme N6-(lipoyl)lysine + NADH + H+ (R07618, EC 1.8.1.4). Catalysed by dihydrolipoyl dehydrogenase: lpdA (E5F05_06765), lpdA (E5F05_07665).
7) Succinyl-CoA <=> Succinate. ATP + Succinate + CoA <=> ADP + Orthophosphate + Succinyl-CoA (R00405, EC 6.2.1.5). Catalysed by succinyl-CoA synthetase alpha subunit: sucD (E5F05_13540); succinyl-CoA synthetase beta subunit: sucC (E5F05_13535).
8) Succinate <=> Fumarate. Quinone + Succinate <=> Hydroquinone + Fumarate (R02164, EC 1.3.5.1). Catalysed by succinate dehydrogenase flavoprotein subunit: E5F05_11770; succinate dehydrogenase iron-sulfur subunit: E5F05_11765; succinate dehydrogenase cytochrome b subunit: sdhC (E5F05_11780); succinate dehydrogenase membrane anchor subunit: E5F05_11775.
9) Fumarate <=> (S)-Malate. (S)-Malate <=> Fumarate + H2O (R01082, EC 4.2.1.2). Catalysed by fumarate hydratase, class II: fumC (E5F05_20920).
10) (S)-Malate <=> Oxaloacetate. (S)-Malate + NAD+ <=> Oxaloacetate + NADH + H+ (R00342, EC 1.1.1.37). Catalysed by malate dehydrogenase: E5F05_19260.

De novo purine biosynthesis, PRPP + glutamine => IMP (module M00048, complete in this genome)
1) 5-Phospho-alpha-D-ribose 1-diphosphate + L-Glutamine <=> 5-Phosphoribosylamine. 5-Phosphoribosylamine + Diphosphate + L-Glutamate <=> L-Glutamine + 5-Phospho-alpha-D-ribose 1-diphosphate + H2O (R01072, EC 2.4.2.14). Catalysed by amidophosphoribosyltransferase: purF (E5F05_06235).
2) 5-Phosphoribosylamine <=> 5'-Phosphoribosylglycinamide. ATP + 5-Phosphoribosylamine + Glycine <=> ADP + Orthophosphate + 5'-Phosphoribosylglycinamide (R04144, EC 6.3.4.13). Catalysed by phosphoribosylamine---glycine ligase: purD (E5F05_12180).
3) 5'-Phosphoribosylglycinamide <=> 5'-Phosphoribosyl-N-formylglycinamide. 10-Formyltetrahydrofolate + 5'-Phosphoribosylglycinamide <=> Tetrahydrofolate + 5'-Phosphoribosyl-N-formylglycinamide (R04325, EC 2.1.2.2). Catalysed by phosphoribosylglycinamide formyltransferase 1: E5F05_16430.
4) 5'-Phosphoribosyl-N-formylglycinamide <=> 2-(Formamido)-N1-(5'-phosphoribosyl)acetamidine. ATP + 5'-Phosphoribosyl-N-formylglycinamide + L-Glutamine + H2O <=> ADP + Orthophosphate + 2-(Formamido)-N1-(5'-phosphoribosyl)acetamidine + L-Glutamate (R04463, EC 6.3.5.3). Catalysed by phosphoribosylformylglycinamidine synthase subunit PurS: purS (E5F05_06205); phosphoribosylformylglycinamidine synthase subunit PurQ / glutaminase: purQ (E5F05_06210); phosphoribosylformylglycinamidine synthase subunit PurL: purL (E5F05_06230).
5) 2-(Formamido)-N1-(5'-phosphoribosyl)acetamidine <=> Aminoimidazole ribotide. ATP + 2-(Formamido)-N1-(5'-phosphoribosyl)acetamidine <=> ADP + Orthophosphate + Aminoimidazole ribotide (R04208, EC 6.3.3.1). Catalysed by phosphoribosylformylglycinamidine cyclo-ligase: E5F05_09370.
6) Aminoimidazole ribotide <=> 5-Carboxyamino-1-(5-phospho-D-ribosyl)imidazole. ATP + Aminoimidazole ribotide + HCO3- <=> ADP + Orthophosphate + 5-Carboxyamino-1-(5-phospho-D-ribosyl)imidazole (R07404, EC 6.3.4.18). Catalysed by 5-(carboxyamino)imidazole ribonucleotide synthase: purK (E5F05_06475).
7) 5-Carboxyamino-1-(5-phospho-D-ribosyl)imidazole <=> 1-(5-Phospho-D-ribosyl)-5-amino-4-imidazolecarboxylate (R07405, EC 5.4.99.18). Catalysed by 5-(carboxyamino)imidazole ribonucleotide mutase: purE (E5F05_06470).
8) 1-(5-Phospho-D-ribosyl)-5-amino-4-imidazolecarboxylate <=> 1-(5'-Phosphoribosyl)-5-amino-4-(N-succinocarboxamide)-imidazole. ATP + 1-(5-Phospho-D-ribosyl)-5-amino-4-imidazolecarboxylate + L-Aspartate <=> ADP + Orthophosphate + 1-(5'-Phosphoribosyl)-5-amino-4-(N-succinocarboxamide)-imidazole (R04591, EC 6.3.2.6). Catalysed by phosphoribosylaminoimidazole-succinocarboxamide synthase: E5F05_06200.
9) 1-(5'-Phosphoribosyl)-5-amino-4-(N-succinocarboxamide)-imidazole <=> 1-(5'-Phosphoribosyl)-5-amino-4-imidazolecarboxamide. 1-(5'-Phosphoribosyl)-5-amino-4-(N-succinocarboxamide)-imidazole <=> Fumarate + 1-(5'-Phosphoribosyl)-5-amino-4-imidazolecarboxamide (R04559, EC 4.3.2.2). Catalysed by adenylosuccinate lyase: E5F05_13190.
10) 1-(5'-Phosphoribosyl)-5-amino-4-imidazolecarboxamide <=> 1-(5'-Phosphoribosyl)-5-formamido-4-imidazolecarboxamide. 10-Formyltetrahydrofolate + 1-(5'-Phosphoribosyl)-5-amino-4-imidazolecarboxamide <=> Tetrahydrofolate + 1-(5'-Phosphoribosyl)-5-formamido-4-imidazolecarboxamide (R04560, EC 2.1.2.3). Catalysed by phosphoribosylaminoimidazolecarboxamide formyltransferase / IMP cyclohydrolase: purH (E5F05_16730).
11) 1-(5'-Phosphoribosyl)-5-formamido-4-imidazolecarboxamide <=> IMP. IMP + H2O <=> 1-(5'-Phosphoribosyl)-5-formamido-4-imidazolecarboxamide (R01127, EC 3.5.4.10). Catalysed by phosphoribosylaminoimidazolecarboxamide formyltransferase / IMP cyclohydrolase: purH.

Histidine biosynthesis, PRPP => histidine (module M00026, complete in this genome)
1) 5-Phospho-alpha-D-ribose 1-diphosphate <=> 1-(5-Phospho-D-ribosyl)-ATP. 1-(5-Phospho-D-ribosyl)-ATP + Diphosphate <=> ATP + 5-Phospho-alpha-D-ribose 1-diphosphate (R01071, EC 2.4.2.17). Catalysed by ATP phosphoribosyltransferase: E5F05_15215.
2) 1-(5-Phospho-D-ribosyl)-ATP <=> Phosphoribosyl-AMP. 1-(5-Phospho-D-ribosyl)-ATP + H2O <=> Phosphoribosyl-AMP + Diphosphate (R04035, EC 3.6.1.31). Catalysed by phosphoribosyl-AMP cyclohydrolase / phosphoribosyl-ATP pyrophosphohydrolase: E5F05_18060.
3) Phosphoribosyl-AMP <=> 5-(5-Phospho-D-ribosylaminoformimino)-1-(5-phosphoribosyl)-imidazole-4-carboxamide. Phosphoribosyl-AMP + H2O <=> 5-(5-Phospho-D-ribosylaminoformimino)-1-(5-phosphoribosyl)-imidazole-4-carboxamide (R04037, EC 3.5.4.19). Catalysed by phosphoribosyl-AMP cyclohydrolase / phosphoribosyl-ATP pyrophosphohydrolase: E5F05_18060.
4) 5-(5-Phospho-D-ribosylaminoformimino)-1-(5-phosphoribosyl)-imidazole-4-carboxamide <=> N-(5'-Phospho-D-1'-ribulosylformimino)-5-amino-1-(5''-phospho-D-ribosyl)-4-imidazolecarboxamide (R04640, EC 5.3.1.16). Catalysed by phosphoribosylformimino-5-aminoimidazole carboxamide ribotide isomerase: hisA (E5F05_19245).
5) N-(5'-Phospho-D-1'-ribulosylformimino)-5-amino-1-(5''-phospho-D-ribosyl)-4-imidazolecarboxamide <=> D-erythro-1-(Imidazol-4-yl)glycerol 3-phosphate. N-(5'-Phospho-D-1'-ribulosylformimino)-5-amino-1-(5''-phospho-D-ribosyl)-4-imidazolecarboxamide + L-Glutamine <=> D-erythro-1-(Imidazol-4-yl)glycerol 3-phosphate + 1-(5'-Phosphoribosyl)-5-amino-4-imidazolecarboxamide + L-Glutamate (R04558, EC 4.3.2.10). Catalysed by imidazole glycerol-phosphate synthase subunit HisF: hisF (E5F05_18055); imidazole glycerol-phosphate synthase subunit HisH: hisH (E5F05_14470).
6) D-erythro-1-(Imidazol-4-yl)glycerol 3-phosphate <=> 3-(Imidazol-4-yl)-2-oxopropyl phosphate. D-erythro-1-(Imidazol-4-yl)glycerol 3-phosphate <=> 3-(Imidazol-4-yl)-2-oxopropyl phosphate + H2O (R03457, EC 4.2.1.19). Catalysed by imidazoleglycerol-phosphate dehydratase: hisB (E5F05_14475).
7) 3-(Imidazol-4-yl)-2-oxopropyl phosphate <=> L-Histidinol phosphate. L-Histidinol phosphate + 2-Oxoglutarate <=> 3-(Imidazol-4-yl)-2-oxopropyl phosphate + L-Glutamate (R03243, EC 2.6.1.9). Catalysed by histidinol-phosphate aminotransferase: E5F05_20395, E5F05_20750.
8) L-Histidinol phosphate <=> L-Histidinol. L-Histidinol phosphate + H2O <=> L-Histidinol + Orthophosphate (R03013, EC 3.1.3.15). Catalysed by histidinol-phosphatase (PHP family): E5F05_09410.
9) L-Histidinol <=> L-Histidinal. L-Histidinol + NAD+ <=> L-Histidinal + NADH + H+ (R03012, EC 1.1.1.23). Catalysed by histidinol dehydrogenase: hisD (E5F05_10485).
10) L-Histidinal <=> L-Histidine. L-Histidinal + H2O + NAD+ <=> L-Histidine + NADH + H+ (R01163, EC 1.1.1.23). Catalysed by histidinol dehydrogenase: hisD.

Gluconeogenesis, oxaloacetate => fructose-6P (module M00003, complete in this genome)
1) Oxaloacetate <=> Phosphoenolpyruvate. ATP + Oxaloacetate <=> ADP + Phosphoenolpyruvate + CO2 (R00341, EC 4.1.1.49). Catalysed by phosphoenolpyruvate carboxykinase (ATP): pckA (E5F05_14130).
2) Phosphoenolpyruvate <=> 2-Phospho-D-glycerate. Reaction R00658 (E5F05_05875), as in step 9 of module M00001.
3) 2-Phospho-D-glycerate <=> 3-Phospho-D-glycerate. Reaction R01518 (E5F05_06805, E5F05_10765, E5F05_13940, E5F05_13690, E5F05_06955), as in step 8 of module M00001.
4) 3-Phospho-D-glycerate <=> 3-Phospho-D-glyceroyl phosphate. Reaction R01512 (pgk), as in step 7 of module M00001.
5) 3-Phospho-D-glyceroyl phosphate <=> D-Glyceraldehyde 3-phosphate. Reaction R01061 (gap, E5F05_04880), as in step 6 of module M00001. Alternatively: Reaction R01063 (E5F05_04880), as in step 6 of module M00001.
6) D-Glyceraldehyde 3-phosphate <=> Glycerone phosphate. Reaction R01015 (E5F05_13730), as in step 5 of module M00001.
7) Glycerone phosphate + D-Glyceraldehyde 3-phosphate <=> D-Fructose 1,6-bisphosphate. Reaction R01068 (E5F05_01175, E5F05_03000, fba), as in step 4 of module M00001.
8) D-Fructose 1,6-bisphosphate <=> D-Fructose 6-phosphate. D-Fructose 1,6-bisphosphate + H2O <=> D-Fructose 6-phosphate + Orthophosphate (R00762, EC 3.1.3.11). Catalysed by fructose-1,6-bisphosphatase II: glpX (E5F05_17900).

C5 isoprenoid biosynthesis, non-mevalonate pathway (module M00096, complete in this genome)
1) D-Glyceraldehyde 3-phosphate + Pyruvate <=> 1-Deoxy-D-xylulose 5-phosphate. Pyruvate + D-Glyceraldehyde 3-phosphate <=> 1-Deoxy-D-xylulose 5-phosphate + CO2 (R05636, EC 2.2.1.7). Catalysed by 1-deoxy-D-xylulose-5-phosphate synthase: dxs (E5F05_12595).
2) 1-Deoxy-D-xylulose 5-phosphate <=> 2-C-Methyl-D-erythritol 4-phosphate. 2-C-Methyl-D-erythritol 4-phosphate + NADP+ <=> 1-Deoxy-D-xylulose 5-phosphate + NADPH + H+ (R05688, EC 1.1.1.267). Catalysed by 1-deoxy-D-xylulose-5-phosphate reductoisomerase: E5F05_12890.
3) 2-C-Methyl-D-erythritol 4-phosphate <=> 4-(Cytidine 5'-diphospho)-2-C-methyl-D-erythritol. 2-C-Methyl-D-erythritol 4-phosphate + CTP <=> 4-(Cytidine 5'-diphospho)-2-C-methyl-D-erythritol + Diphosphate (R05633, EC 2.7.7.60). Catalysed by 2-C-methyl-D-erythritol 4-phosphate cytidylyltransferase: ispD (E5F05_20025).
4) 4-(Cytidine 5'-diphospho)-2-C-methyl-D-erythritol <=> 2-Phospho-4-(cytidine 5'-diphospho)-2-C-methyl-D-erythritol. 4-(Cytidine 5'-diphospho)-2-C-methyl-D-erythritol + ATP <=> 2-Phospho-4-(cytidine 5'-diphospho)-2-C-methyl-D-erythritol + ADP (R05634, EC 2.7.1.148). Catalysed by 4-diphosphocytidyl-2-C-methyl-D-erythritol kinase: E5F05_20030.
5) 2-Phospho-4-(cytidine 5'-diphospho)-2-C-methyl-D-erythritol <=> 2-C-Methyl-D-erythritol 2,4-cyclodiphosphate. 2-Phospho-4-(cytidine 5'-diphospho)-2-C-methyl-D-erythritol <=> 2-C-Methyl-D-erythritol 2,4-cyclodiphosphate + CMP (R05637, EC 4.6.1.12). Catalysed by 2-C-methyl-D-erythritol 2,4-cyclodiphosphate synthase: ispF (E5F05_06150).
6) 2-C-Methyl-D-erythritol 2,4-cyclodiphosphate <=> 1-Hydroxy-2-methyl-2-butenyl 4-diphosphate. 2-C-Methyl-D-erythritol 2,4-cyclodiphosphate + 2 Reduced ferredoxin <=> 1-Hydroxy-2-methyl-2-butenyl 4-diphosphate + H2O + 2 Oxidized ferredoxin (R08689, EC 1.17.7.1). Catalysed by (E)-4-hydroxy-3-methylbut-2-enyl-diphosphate synthase: ispG (E5F05_13290). Alternatively: 1-Hydroxy-2-methyl-2-butenyl 4-diphosphate + H2O + Oxidized flavodoxin <=> 2-C-Methyl-D-erythritol 2,4-cyclodiphosphate + Reduced flavodoxin (R10859, EC 1.17.7.3). Catalysed by (E)-4-hydroxy-3-methylbut-2-enyl-diphosphate synthase: ispG.
7) 1-Hydroxy-2-methyl-2-butenyl 4-diphosphate <=> Isopentenyl diphosphate. 1-Hydroxy-2-methyl-2-butenyl 4-diphosphate + 2 Reduced ferredoxin + 2 H+ <=> Isopentenyl diphosphate + 2 Oxidized ferredoxin + H2O (R05884, EC 1.17.7.4). Catalysed by 4-hydroxy-3-methylbut-2-en-1-yl diphosphate reductase: ispH (E5F05_12695).
8) Isopentenyl diphosphate <=> Dimethylallyl diphosphate (R01123, EC 5.3.3.2). Catalysed by isopentenyl-diphosphate Delta-isomerase: E5F05_15030.

Deoxyribonucleotide biosynthesis, ADP/GDP/CDP/UDP => dATP/dGTP/dCTP/dUTP (module M00053, complete in this genome)
1) ADP <=> dADP. dADP + Thioredoxin disulfide + H2O <=> Thioredoxin + ADP (R02017, EC 1.17.4.1). Catalysed by ribonucleoside-diphosphate reductase alpha chain: nrdE (E5F05_17275), E5F05_18855; ribonucleoside-diphosphate reductase beta chain: E5F05_17280.
2) dADP <=> dATP. ATP + dADP <=> ADP + dATP (R01137, EC 2.7.4.6). Catalysed by nucleoside-diphosphate kinase: E5F05_09635.
3) New starting compound: GDP <=> dGDP. dGDP + Thioredoxin disulfide + H2O <=> GDP + Thioredoxin (R02019, EC 1.17.4.1). Catalysed by ribonucleoside-diphosphate reductase alpha chain: nrdE, E5F05_18855; ribonucleoside-diphosphate reductase beta chain: E5F05_17280.
4) dGDP <=> dGTP. ATP + dGDP <=> ADP + dGTP (R01857, EC 2.7.4.6). Catalysed by nucleoside-diphosphate kinase: E5F05_09635.
5) New starting compound: CDP <=> dCDP. dCDP + Thioredoxin disulfide + H2O <=> Thioredoxin + CDP (R02024, EC 1.17.4.1). Catalysed by ribonucleoside-diphosphate reductase alpha chain: nrdE, E5F05_18855; ribonucleoside-diphosphate reductase beta chain: E5F05_17280.
6) dCDP <=> dCTP. ATP + dCDP <=> ADP + dCTP (R02326, EC 2.7.4.6). Catalysed by nucleoside-diphosphate kinase: E5F05_09635.
7) New starting compound: UDP <=> dUDP. dUDP + Thioredoxin disulfide + H2O <=> Thioredoxin + UDP (R02018, EC 1.17.4.1). Catalysed by ribonucleoside-diphosphate reductase alpha chain: nrdE, E5F05_18855; ribonucleoside-diphosphate reductase beta chain: E5F05_17280.
8) dUDP <=> dUTP. ATP + dUDP <=> ADP + dUTP (R02331, EC 2.7.4.6). Catalysed by nucleoside-diphosphate kinase: E5F05_09635.

PreQ1 biosynthesis, GTP => 7-Aminomethyl-7-deazaguanine (module M00988, complete in this genome)
1) GTP <=> Formamidopyrimidine nucleoside triphosphate. GTP + H2O <=> Formamidopyrimidine nucleoside triphosphate (R00428, EC 3.5.4.16). Catalysed by GTP cyclohydrolase IA: folE (E5F05_02840), folE (E5F05_19685).
2) Formamidopyrimidine nucleoside triphosphate <=> 2,5-Diaminopyrimidine nucleoside triphosphate. Formamidopyrimidine nucleoside triphosphate + H2O <=> 2,5-Diaminopyrimidine nucleoside triphosphate + Formate (R05046, EC 3.5.4.16). Catalysed by GTP cyclohydrolase IA: folE.
3) 2,5-Diaminopyrimidine nucleoside triphosphate <=> 2,5-Diamino-6-(5'-triphosphoryl-3',4'-trihydroxy-2'-oxopentyl)-amino-4-oxopyrimidine (R05048, EC 3.5.4.16). Catalysed by GTP cyclohydrolase IA: folE.
4) 2,5-Diamino-6-(5'-triphosphoryl-3',4'-trihydroxy-2'-oxopentyl)-amino-4-oxopyrimidine <=> 7,8-Dihydroneopterin 3'-triphosphate. 7,8-Dihydroneopterin 3'-triphosphate + H2O <=> 2,5-Diamino-6-(5'-triphosphoryl-3',4'-trihydroxy-2'-oxopentyl)-amino-4-oxopyrimidine (R04639, EC 3.5.4.16). Catalysed by GTP cyclohydrolase IA: folE.
5) 7,8-Dihydroneopterin 3'-triphosphate <=> 6-Carboxy-5,6,7,8-tetrahydropterin. 7,8-Dihydroneopterin 3'-triphosphate + H2O <=> 6-Carboxy-5,6,7,8-tetrahydropterin + Acetaldehyde + Triphosphate (R09959, EC 4.1.2.50). Catalysed by 6-pyruvoyltetrahydropterin/6-carboxytetrahydropterin synthase: E5F05_02855.
6) 6-Carboxy-5,6,7,8-tetrahydropterin <=> 7-Carboxy-7-carbaguanine. 6-Carboxy-5,6,7,8-tetrahydropterin <=> 7-Carboxy-7-carbaguanine + Ammonia (R10002, EC 4.3.99.3). Catalysed by 7-carboxy-7-deazaguanine synthase: E5F05_02860.
7) 7-Carboxy-7-carbaguanine <=> 7-Cyano-7-carbaguanine. 2 ATP + Ammonia + 7-Carboxy-7-carbaguanine <=> 2 AMP + 2 Diphosphate + 7-Cyano-7-carbaguanine (R09978, EC 6.3.4.20). Catalysed by 7-cyano-7-deazaguanine synthase: queC (E5F05_02865).
